azospira_genomic (mishakula-group/community_sampling): formaldehyde assimilation III (dihydroxyacetone cycle)
Organism: an organism or community that the file does not name
27 reactions and 9 genes.
The model file names no subsystems; reactions are grouped by the subsystem or pathway that their identifiers have in BiGG, VMH, KEGG or MetaCyc, so a group may be only a fragment of its pathway.

- H2O0 [oryzae_c] + D-fructose-1,6-bisphosphate0 [oryzae_c] + 0.01 oryzae_rxn00549_oryzae_c0_oryzae_c upper bound [fraction_reaction] → Phosphate0 [oryzae_c] + D-fructose-6-phosphate0 [oryzae_c]. D-Fructose-1,6-bisphosphate 1-phosphohydrolase (EC 3.1.3.11), encoded by oryzae_NC_016616_1_1632593_1631613.
- D-fructose-6-phosphate0 [oryzae_c] + Glyceraldehyde3-phosphate0 [oryzae_c] + 0.01 oryzae_rxn00785_oryzae_c0_oryzae_c upper bound [fraction_reaction] ⇌ D-Xylulose5-phosphate0 [oryzae_c] + D-Erythrose4-phosphate0 [oryzae_c] + 0.01 oryzae_rxn00785_oryzae_c0_oryzae_c lower bound [fraction_reaction]. D-Fructose 6-phosphate:D-glyceraldehyde-3-phosphate glycolaldehyde transferase (EC 2.2.1.1), encoded by oryzae_NC_016616_1_1630498_1628540.
- Glyceraldehyde3-phosphate0 [oryzae_c] + Sedoheptulose7-phosphate0 [oryzae_c] + 0.01 oryzae_rxn01333_oryzae_c0_oryzae_c upper bound [fraction_reaction] ⇌ D-fructose-6-phosphate0 [oryzae_c] + D-Erythrose4-phosphate0 [oryzae_c] + 0.01 oryzae_rxn01333_oryzae_c0_oryzae_c lower bound [fraction_reaction]. sedoheptulose-7-phosphate:D-glyceraldehyde-3-phosphate glyceronetransferase (EC 2.2.1.2), no gene assigned.
- Sedoheptulose 1,7-bisphosphate0 [oryzae_c] + 0.01 oryzae_FBA3_oryzae_c upper bound [fraction_reaction] ⇌ Glycerone-phosphate0 [oryzae_c] + D-Erythrose4-phosphate0 [oryzae_c] + 0.01 oryzae_FBA3_oryzae_c lower bound [fraction_reaction]. Sedoheptulose 1,7-bisphosphate D-glyceraldehyde-3-phosphate-lyase (EC 4.1.2.13, 4.1.2.7), encoded by NC_016616_1_48110_47052.
- Glyceraldehyde3-phosphate0 [oryzae_c] + 0.01 oryzae_TPI_oryzae_c upper bound [fraction_reaction] ⇌ Glycerone-phosphate0 [oryzae_c] + 0.01 oryzae_TPI_oryzae_c lower bound [fraction_reaction]. D-glyceraldehyde-3-phosphate aldose-ketose-isomerase (EC 5.3.1.1), encoded by oryzae_NC_016616_1_3267518_3266766.
- D-fructose-1,6-bisphosphate0 [oryzae_c] + 0.01 oryzae_FBA_oryzae_c upper bound [fraction_reaction] ⇌ Glycerone-phosphate0 [oryzae_c] + Glyceraldehyde3-phosphate0 [oryzae_c] + 0.01 oryzae_FBA_oryzae_c lower bound [fraction_reaction]. D-fructose-1,6-bisphosphate D-glyceraldehyde-3-phosphate-lyase (glycerone-phosphate-forming) (EC 4.1.2.13, 4.1.2.7), encoded by NC_016616_1_48110_47052.
- D-fructose-1-phosphate0 [oryzae_c] + 0.01 oryzae_FBA2_oryzae_c upper bound [fraction_reaction] ⇌ Glycerone-phosphate0 [oryzae_c] + D-Glyceraldehyde0 [oryzae_c] + 0.01 oryzae_FBA2_oryzae_c lower bound [fraction_reaction]. D-Fructose 1-phosphate D-glyceraldehyde-3-phosphate-lyase (EC 4.1.2.13, 4.1.2.7), encoded by NC_016616_1_48110_47052.
- beta-D-Fructose 1,6-bisphosphate0 [oryzae_c] + 0.01 oryzae_rxn15116_oryzae_c0_oryzae_c upper bound [fraction_reaction] ⇌ Glycerone-phosphate0 [oryzae_c] + Glyceraldehyde3-phosphate0 [oryzae_c] + 0.01 oryzae_rxn15116_oryzae_c0_oryzae_c lower bound [fraction_reaction]. beta-D-fructose-1,6-bisphosphate D-glyceraldehyde-3-phosphate-lyase (glycerone-phosphate-forming) (EC 4.1.2.13, 4.1.2.7), encoded by NC_016616_1_48110_47052.
- Phosphate0 [oryzae_c] + NAD0 [oryzae_c] + Glyceraldehyde3-phosphate0 [oryzae_c] + 0.01 oryzae_GAPD_oryzae_c upper bound [fraction_reaction] ⇌ H+0 [oryzae_c] + NADH0 [oryzae_c] + 1,3-Bisphospho-D-glycerate0 [oryzae_c] + 0.01 oryzae_GAPD_oryzae_c lower bound [fraction_reaction]. D-glyceraldehyde-3-phosphate:NAD+ oxidoreductase (phosphorylating) (EC 1.2.1.12), encoded by oryzae_NC_016616_1_1626455_1625463 or oryzae_NC_016616_1_1628472_1627462.
- ATP0 [oryzae_c] + 3-Phosphoglycerate0 [oryzae_c] + 0.01 oryzae_PGK_oryzae_c upper bound [fraction_reaction] ⇌ ADP0 [oryzae_c] + 1,3-Bisphospho-D-glycerate0 [oryzae_c] + 0.01 oryzae_PGK_oryzae_c lower bound [fraction_reaction]. ATP:3-phospho-D-glycerate 1-phosphotransferase (EC 2.7.2.3), encoded by oryzae_NC_016616_1_1625374_1624199.
- Glyceraldehyde3-phosphate0 [oryzae_c] + Sedoheptulose7-phosphate0 [oryzae_c] + 0.01 oryzae_rxn01200_oryzae_c0_oryzae_c upper bound [fraction_reaction] ⇌ ribose-5-phosphate0 [oryzae_c] + D-Xylulose5-phosphate0 [oryzae_c] + 0.01 oryzae_rxn01200_oryzae_c0_oryzae_c lower bound [fraction_reaction]. Sedoheptulose-7-phosphate:D-glyceraldehyde-3-phosphate glycolaldehyde transferase (EC 2.2.1.1), encoded by oryzae_NC_016616_1_1630498_1628540.
- ribose-5-phosphate0 [oryzae_c] + 0.01 oryzae_rxn00777_oryzae_c0_oryzae_c upper bound [fraction_reaction] ⇌ D-Ribulose5-phosphate0 [oryzae_c] + 0.01 oryzae_rxn00777_oryzae_c0_oryzae_c lower bound [fraction_reaction]. D-ribose-5-phosphate aldose-ketose-isomerase (EC 5.3.1.6), encoded by oryzae_NC_016616_1_1646902_1646237.
- D-Ribulose5-phosphate0 [oryzae_c] + 0.01 oryzae_RPE_oryzae_c upper bound [fraction_reaction] ⇌ D-Xylulose5-phosphate0 [oryzae_c] + 0.01 oryzae_RPE_oryzae_c lower bound [fraction_reaction]. D-Ribulose-5-phosphate 3-epimerase (EC 5.1.3.1), encoded by oryzae_NC_016616_1_220543_219851.
- Formaldehyde0 [oryzae_c] + D-Xylulose5-phosphate0 [oryzae_c] + 0.01 oryzae_rxn01048_oryzae_c0_oryzae_c upper bound [fraction_reaction] → Glycerone0 [oryzae_c] + Glyceraldehyde3-phosphate0 [oryzae_c]. D-Xylulose-5-phosphate:formaldehyde glycolaldehydetransferase (EC 2.2.1.3), encoded by oryzae_NC_016616_1_1630498_1628540.
- ATP0 [oryzae_c] + Glycerone0 [oryzae_c] + 0.01 oryzae_DHAK_oryzae_c upper bound [fraction_reaction] → H+0 [oryzae_c] + ADP0 [oryzae_c] + Glycerone-phosphate0 [oryzae_c]. ATP:glycerone phosphotransferase (EC 2.7.1.29), no gene assigned.
- TPP0 [oryzae_c] + D-Xylulose5-phosphate0 [oryzae_c] + 0.01 oryzae_rxn04676_oryzae_c0_oryzae_c upper bound [fraction_reaction] ⇌ Glyceraldehyde3-phosphate0 [oryzae_c] + 2-(1,2-Dihydroxyethyl)-TPP0 [oryzae_c] + 0.01 oryzae_rxn04676_oryzae_c0_oryzae_c lower bound [fraction_reaction]. D-xylulose-5-phosphate:thiamin diphosphate glycolaldehydetransferase (EC 2.2.1.1), encoded by oryzae_NC_016616_1_1630498_1628540.
- Formaldehyde0 [oryzae_c] + 2-(1,2-Dihydroxyethyl)-TPP0 [oryzae_c] + 0.01 oryzae_rxn04677_oryzae_c0_oryzae_c upper bound [fraction_reaction] → TPP0 [oryzae_c] + Glycerone0 [oryzae_c]. alpha,beta-Dihydroxyethyl-TPP:formaldehyde glycolaldehydetransferase (EC 2.2.1.3), encoded by oryzae_NC_016616_1_1630498_1628540.
- TPP0 [oryzae_c] + Sedoheptulose7-phosphate0 [oryzae_c] + 0.01 oryzae_rxn04678_oryzae_c0_oryzae_c upper bound [fraction_reaction] ⇌ ribose-5-phosphate0 [oryzae_c] + 2-(1,2-Dihydroxyethyl)-TPP0 [oryzae_c] + 0.01 oryzae_rxn04678_oryzae_c0_oryzae_c lower bound [fraction_reaction]. D-Sedoheptulose-7-phosphate:thiamin diphosphate glycolaldehydetransferase (EC 2.2.1.1), encoded by oryzae_NC_016616_1_1630498_1628540.
- ribose-5-phosphate0 [oryzae_c] + Aminofructose 6-phosphate0 [oryzae_c] + 0.01 oryzae_rxn04443_oryzae_c0_oryzae_c upper bound [fraction_reaction] ⇌ Sedoheptulose7-phosphate0 [oryzae_c] + Iminoerythrose 4-phosphate0 [oryzae_c] + 0.01 oryzae_rxn04443_oryzae_c0_oryzae_c lower bound [fraction_reaction]. sedoheptulose-7-phosphate:D-glyceraldehyde-3-phosphate glycolaldehydetransferase (EC 2.2.1.1), encoded by oryzae_NC_016616_1_1630498_1628540.
- Aminofructose 6-phosphate0 [oryzae_c] + alpha-D-Ribose 5-phosphate0 [oryzae_c] + 0.01 oryzae_rxn15630_oryzae_c0_oryzae_c upper bound [fraction_reaction] ⇌ Sedoheptulose7-phosphate0 [oryzae_c] + Iminoerythrose 4-phosphate0 [oryzae_c] + 0.01 oryzae_rxn15630_oryzae_c0_oryzae_c lower bound [fraction_reaction]. sedoheptulose-7-phosphate:D-glyceraldehyde-3-phosphate glycolaldehydetransferase (EC 2.2.1.1), encoded by oryzae_NC_016616_1_1630498_1628540.
- Glyceraldehyde3-phosphate0 [oryzae_c] + Sedoheptulose7-phosphate0 [oryzae_c] + 0.01 oryzae_rxn15228_oryzae_c0_oryzae_c upper bound [fraction_reaction] ⇌ D-Xylulose5-phosphate0 [oryzae_c] + alpha-D-Ribose 5-phosphate0 [oryzae_c] + 0.01 oryzae_rxn15228_oryzae_c0_oryzae_c lower bound [fraction_reaction]. Sedoheptulose-7-phosphate:D-glyceraldehyde-3-phosphate glycolaldehyde transferase (EC 2.2.1.1), encoded by oryzae_NC_016616_1_1630498_1628540.
- alpha-D-Ribose 5-phosphate0 [oryzae_c] + 0.01 oryzae_rxn15114_oryzae_c0_oryzae_c upper bound [fraction_reaction] ⇌ D-Ribulose5-phosphate0 [oryzae_c] + 0.01 oryzae_rxn15114_oryzae_c0_oryzae_c lower bound [fraction_reaction]. D-ribose-5-phosphate aldose-ketose-isomerase (EC 5.3.1.6), encoded by oryzae_NC_016616_1_1646902_1646237.
- TPP0 [oryzae_c] + Sedoheptulose7-phosphate0 [oryzae_c] + 0.01 oryzae_rxn15640_oryzae_c0_oryzae_c upper bound [fraction_reaction] ⇌ 2-(1,2-Dihydroxyethyl)-TPP0 [oryzae_c] + alpha-D-Ribose 5-phosphate0 [oryzae_c] + 0.01 oryzae_rxn15640_oryzae_c0_oryzae_c lower bound [fraction_reaction]. D-Sedoheptulose-7-phosphate:thiamin diphosphate glycolaldehydetransferase (EC 2.2.1.1), encoded by oryzae_NC_016616_1_1630498_1628540.
- Glyceraldehyde3-phosphate0 [oryzae_c] + beta-D-Fructose 6-phosphate0 [oryzae_c] + 0.01 oryzae_rxn15271_oryzae_c0_oryzae_c upper bound [fraction_reaction] ⇌ D-Xylulose5-phosphate0 [oryzae_c] + D-Erythrose4-phosphate0 [oryzae_c] + 0.01 oryzae_rxn15271_oryzae_c0_oryzae_c lower bound [fraction_reaction]. beta-D-Fructose 6-phosphate:D-glyceraldehyde-3-phosphate glycolaldehyde transferase (EC 2.2.1.1), encoded by oryzae_NC_016616_1_1630498_1628540.
- H2O0 [oryzae_c] + beta-D-Fructose 1,6-bisphosphate0 [oryzae_c] + 0.01 oryzae_rxn15494_oryzae_c0_oryzae_c upper bound [fraction_reaction] → Phosphate0 [oryzae_c] + beta-D-Fructose 6-phosphate0 [oryzae_c]. beta-D-Fructose 1,6-bisphosphate 1-phosphohydrolase (EC 3.1.3.11), encoded by oryzae_NC_016616_1_1632593_1631613.
- H2O0 [oryzae_c] + beta-D-Fructose 1,6-bisphosphate0 [oryzae_c] + 0.01 oryzae_rxn33589_oryzae_c0_oryzae_c upper bound [fraction_reaction] → Phosphate0 [oryzae_c] + D-fructose-6-phosphate0 [oryzae_c]. Fructose-bisphosphatase (EC 3.1.3.11), encoded by oryzae_NC_016616_1_1632593_1631613.
- L-ribulose-5-phosphate0 [oryzae_c] + 0.01 oryzae_rxn33862_oryzae_c0_oryzae_c upper bound [fraction_reaction] ⇌ L-Xylulose 5-phosphate0 [oryzae_c] + 0.01 oryzae_rxn33862_oryzae_c0_oryzae_c lower bound [fraction_reaction]. Ribulose Phosphate 3 Epimerase (EC 5.1.3.1), encoded by oryzae_NC_016616_1_220543_219851.

Genes: oryzae_NC_016616_1_1632593_1631613, oryzae_NC_016616_1_3267518_3266766, oryzae_NC_016616_1_1646902_1646237, oryzae_NC_016616_1_1626455_1625463, oryzae_NC_016616_1_1628472_1627462, oryzae_NC_016616_1_1630498_1628540, NC_016616_1_48110_47052, oryzae_NC_016616_1_1625374_1624199, oryzae_NC_016616_1_220543_219851